One subsystem of SRR9274568.asm1 (Gibbons-Lab/2021_microbiome_course_data), a genome-scale metabolic model of an organism or community that the file does not name: 7 reactions and 5 genes.
The model file names no subsystems; reactions are grouped by the subsystem or pathway that their identifiers have in BiGG, VMH, KEGG or MetaCyc, so a group may be only a fragment of its pathway.

1. Fatty acid  CoA ligase  hexadecanoate, EC 6.2.1.3
   ATP + CoA + Hexadecanoate (n-C16:0) -> AMP + Palmitoyl-CoA (n-C16:0CoA) + Diphosphate  (cytosol)
   Genes: k141_12_114 or k141_15_16 or k141_23_35 or k141_23_40

2. Fatty acid  CoA ligase  hexadecenoate
   ATP + CoA + Hexadecenoate (n-C16:1) -> AMP + Hexadecenoyl-CoA (n-C16:1CoA) + Diphosphate  (cytosol)
   Genes: k141_12_114 or k141_15_16 or k141_23_35 or k141_23_40

3. Fatty acid  CoA ligase  octadecanoate, EC 6.2.1.3
   ATP + CoA + Octadecanoate (n-C18:0) -> AMP + Diphosphate + Stearoyl-CoA (n-C18:0CoA)  (cytosol)
   Genes: k141_12_114 or k141_15_16 or k141_23_35 or k141_23_40

4. Fatty acid  CoA ligase  octadecenoate
   ATP + CoA + Octadecenoate (n-C18:1) -> AMP + Octadecenoyl-CoA (n-C18:1CoA) + Diphosphate  (cytosol)
   Genes: k141_12_114 or k141_15_16 or k141_23_35 or k141_23_40 or k141_25_429

5. Fatty-acid--CoA ligase
   ATP + CoA + Vaccenic acid -> AMP + Diphosphate + Vaccenyl coenzyme A  (cytosol)
   Genes: k141_15_16 or k141_23_40

6. Linoleic acid:CoA ligase (AMP-forming), EC 6.2.1.3
   ATP + CoA + Linoleic acid (all cis C18:2) n-6 -> AMP + Linoleic coenzyme A + Diphosphate  (cytosol)
   Genes: k141_12_114 or k141_15_16 or k141_23_35 or k141_23_40

7. Fatty-acid--CoA ligase (octanoate), EC 6.2.1.3
   ATP + CoA + Octanoate (n-C8:0) -> AMP + Octanoyl-CoA (n-C8:0CoA) + Diphosphate  (cytosol)
   Genes: k141_12_114 or k141_15_16 or k141_23_35 or k141_23_40

Subsystem: Fatty acid activation